One subsystem of AGORA2 Staphylococcus aureus subsp aureus A017934 97, a genome-scale metabolic model of Staphylococcus aureus subsp aureus A017934 97, version 2.01: 183 reactions and 146 genes (part 1 of 2).

reaction | equation | compartment | EC | gene rule | PMID
2-Oxobutanoate transport via proton symport, reversible | 2-Oxobutanoate [extracellular space] + H+ [extracellular space] <-> 2-Oxobutanoate [cytosol] + H+ [cytosol] | several | - | - | -
Acetaldehyde Reversible Transport | Acetaldehyde [extracellular space] <-> Acetaldehyde [cytosol] | several | - | - | -
N-Acetyl-D-glucosamine transport via PEP:Pyr PTS | N-acetyl-D-glucosamine [extracellular space] + Phosphoenolpyruvate [cytosol] -> N-acetyl-D-glucosamine 6-phosphate(2-) [cytosol] + Pyruvate [cytosol] | several | 2.7.1.69 | (SHAG_RS11505 or SHAG_RS17720) and (SHAG_RS11505 or SHAG_RS17720) and SHAG_RS08330 and unknown gene | -
N-acetylneuraminic acid uptake via ABC transporter | N-acetylneuraminate [extracellular space] + ATP [cytosol] + H2O [cytosol] -> N-acetylneuraminate [cytosol] + ADP [cytosol] + H+ [cytosol] + phosphate [cytosol] | several | - | - | -
R acetoin diffusion | (R)-Acetoin [extracellular space] <-> (R)-Acetoin [cytosol] | several | - | - | -
acetate transporter | Acetate [extracellular space] <-> Acetate [cytosol] | several | - | - | -
Adenosine Transport Cnt3 | Adenosine [extracellular space] + H+ [extracellular space] <-> Adenosine [cytosol] + H+ [cytosol] | several | - | SHAG_RS05855 | -
2-oxoglutarate reversible transport via symport | 2-Oxoglutarate [extracellular space] + H+ [extracellular space] <-> 2-Oxoglutarate [cytosol] + H+ [cytosol] | several | - | SHAG_RS16510 | -
L-alanyl-L-aspartate transport via ABC system | L-alanyl-L-aspartate [extracellular space] + ATP [cytosol] + H2O [cytosol] -> ADP [cytosol] + L-alanyl-L-aspartate [cytosol] + H+ [cytosol] + phosphate [cytosol] | several | - | (SHAG_RS07860 or SHAG_RS07835) or (SHAG_RS07870 or SHAG_RS07825) or (SHAG_RS07855 or SHAG_RS07830) or SHAG_RS15455 or (SHAG_RS07845 or SHAG_RS07850 or SHAG_RS07840 or SHAG_RS17575) | -
L-alanyl-L-glutamine transport via ABC system | L-alanyl-L-glutamine [extracellular space] + ATP [cytosol] + H2O [cytosol] -> ADP [cytosol] + L-alanyl-L-glutamine [cytosol] + H+ [cytosol] + phosphate [cytosol] | several | - | (SHAG_RS07860 or SHAG_RS07835) or (SHAG_RS07825 or SHAG_RS07870) or (SHAG_RS07855 or SHAG_RS07830) or SHAG_RS15455 or (SHAG_RS07850 or SHAG_RS07845 or SHAG_RS17575 or SHAG_RS07840) | -
L-alanyl-L-glutamate transport via ABC system | L-alanyl-L-glutamate [extracellular space] + ATP [cytosol] + H2O [cytosol] -> ADP [cytosol] + L-alanyl-L-glutamate [cytosol] + H+ [cytosol] + phosphate [cytosol] | several | - | (SHAG_RS07835 or SHAG_RS07860) or (SHAG_RS07825 or SHAG_RS07870) or (SHAG_RS07830 or SHAG_RS07855) or SHAG_RS15455 or (SHAG_RS07840 or SHAG_RS17575 or SHAG_RS07850 or SHAG_RS07845) | -
L-alanylglycine transport via ABC system | L-alanylglycine [extracellular space] + ATP [cytosol] + H2O [cytosol] -> ADP [cytosol] + L-alanylglycine [cytosol] + H+ [cytosol] + phosphate [cytosol] | several | - | (SHAG_RS07835 or SHAG_RS07860) or (SHAG_RS07870 or SHAG_RS07825) or (SHAG_RS07855 or SHAG_RS07830) or SHAG_RS15455 or (SHAG_RS07850 or SHAG_RS07845 or SHAG_RS07840 or SHAG_RS17575) | -
L-alanyl-L-histidine transport via ABC system | L-alanyl-L-histidine [extracellular space] + ATP [cytosol] + H2O [cytosol] -> ADP [cytosol] + L-alanyl-L-histidine [cytosol] + H+ [cytosol] + phosphate [cytosol] | several | - | (SHAG_RS07860 or SHAG_RS07835) or (SHAG_RS07870 or SHAG_RS07825) or (SHAG_RS07830 or SHAG_RS07855) or SHAG_RS15455 or (SHAG_RS07840 or SHAG_RS17575 or SHAG_RS07845 or SHAG_RS07850) | -
L-alanyl-L-leucine transport via ABC system | L-alanyl-L-leucine [extracellular space] + ATP [cytosol] + H2O [cytosol] -> ADP [cytosol] + L-alanyl-L-leucine [cytosol] + H+ [cytosol] + phosphate [cytosol] | several | - | (SHAG_RS07860 or SHAG_RS07835) or (SHAG_RS07825 or SHAG_RS07870) or (SHAG_RS07855 or SHAG_RS07830) or SHAG_RS15455 or (SHAG_RS07845 or SHAG_RS07850 or SHAG_RS17575 or SHAG_RS07840) | -
Transport of Alanine via Pat4 | L-alanine [extracellular space] <-> L-alanine [cytosol] | several | - | 585147.3.1299.peg or 585147.3.2072.peg | -
L-alanyl-L-threonine transport via ABC system | L-alanyl-L-threonine [extracellular space] + ATP [cytosol] + H2O [cytosol] -> ADP [cytosol] + L-alanyl-L-threonine [cytosol] + H+ [cytosol] + phosphate [cytosol] | several | - | (SHAG_RS07835 or SHAG_RS07860) or (SHAG_RS07825 or SHAG_RS07870) or (SHAG_RS07830 or SHAG_RS07855) or SHAG_RS15455 or (SHAG_RS07840 or SHAG_RS17575 or SHAG_RS07850 or SHAG_RS07845) | -
L-alanine transport in via proton symport | L-alanine [extracellular space] + H+ [extracellular space] -> L-alanine [cytosol] + H+ [cytosol] | several | - | SHAG_RS09770 | -
Alanine-Sodium Symporter | L-alanine [extracellular space] + Sodium [extracellular space] -> L-alanine [cytosol] + Sodium [cytosol] | several | - | SHAG_RS07975 | -
arbutin transport via PEP:Pyr PTS | Arbutin [extracellular space] + Phosphoenolpyruvate [cytosol] -> Arbutin 6-phosphate [cytosol] + Pyruvate [cytosol] | several | - | unknown genes and SHAG_RS08330 and unknown genes | -
L-arabinose transport via ABC system | L-arabinose [extracellular space] + ATP [cytosol] + H2O [cytosol] -> ADP [cytosol] + L-arabinose [cytosol] + H+ [cytosol] + phosphate [cytosol] | several | 3.6.3.17 | SHAG_RS17455 | -
arsenobetaine transport in via ABC system | Arsenobetaine [extracellular space] + ATP [cytosol] + H2O [cytosol] -> ADP [cytosol] + Arsenobetaine [cytosol] + H+ [cytosol] + phosphate [cytosol] | several | - | unknown genes and SHAG_RS06970 | -
arsenobetaine transport in via proton symport | Arsenobetaine [extracellular space] + H+ [extracellular space] <-> Arsenobetaine [cytosol] + H+ [cytosol] | several | - | SHAG_RS09735 or SHAG_RS14065 | -
arsenite transport via diffusion | arsenite [extracellular space] <-> arsenite [cytosol] | several | - | SHAG_RS06625 or SHAG_RS11765 | -
Arsenate transport via permease | arsenate [extracellular space] <-> arsenate [cytosol] | several | - | SHAG_RS06625 or SHAG_RS11765 | -
L-aspartate transport via ABC system | L-aspartate [extracellular space] + ATP [cytosol] + H2O [cytosol] -> ADP [cytosol] + L-aspartate [cytosol] + H+ [cytosol] + phosphate [cytosol] | several | 3.6.3.21 | SHAG_RS09900 and unknown genes | -
L-aspartate reversible transport via proton symport | L-aspartate [extracellular space] + H+ [extracellular space] <-> L-aspartate [cytosol] + H+ [cytosol] | several | - | SHAG_RS15055 | -
Biotin transport via ABC system | ATP [cytosol] + Biotin [extracellular space] + H2O [cytosol] -> ADP [cytosol] + Biotin [cytosol] + H+ [cytosol] + phosphate [cytosol] | several | - | - | -
Benzamide transport via proton symport | Benzamide [extracellular space] + H+ [extracellular space] <-> Benzamide [cytosol] + H+ [cytosol] | several | - | - | -
beta-glucuronidase reaction product export Benzoate | benzoate [cytosol] -> benzoate [extracellular space] | several | - | - | -
Calcium transport via proton antiport, irreversible | calcium(2+) [extracellular space] + H+ [cytosol] -> calcium(2+) [cytosol] + H+ [extracellular space] | several | - | - | -
cadmium transport out via ABC system | ATP [cytosol] + Cadmium [cytosol] + H2O [cytosol] -> ADP [cytosol] + Cadmium [extracellular space] + H+ [cytosol] + phosphate [cytosol] | several | 3.6.3.3, 3.6.3.46 | SHAG_RS06695 or SHAG_RS15850 | -
L-cysteinylglycine transport via ABC system | ATP [cytosol] + L-cysteinylglycine [extracellular space] + H2O [cytosol] -> ADP [cytosol] + L-cysteinylglycine [cytosol] + H+ [cytosol] + phosphate [cytosol] | several | - | (SHAG_RS07860 or SHAG_RS07835) or (SHAG_RS07870 or SHAG_RS07825) or (SHAG_RS07830 or SHAG_RS07855) or SHAG_RS15455 or (SHAG_RS07845 or SHAG_RS07850 or SHAG_RS07840 or SHAG_RS17575) | -
choline transport via ABC system | ATP [cytosol] + Choline [extracellular space] + H2O [cytosol] -> ADP [cytosol] + Choline [cytosol] + H+ [cytosol] + phosphate [cytosol] | several | - | (SHAG_RS15365 and SHAG_RS15360 and SHAG_RS15370 and SHAG_RS15375) or SHAG_RS06975 | -
choline transport via proton symport, reversible | Choline [extracellular space] + H+ [extracellular space] <-> Choline [cytosol] + H+ [cytosol] | several | - | SHAG_RS16120 | -
Choline ABC transport | ATP [cytosol] + Choline sulfate [extracellular space] + H2O [cytosol] -> ADP [cytosol] + Choline sulfate [cytosol] + H+ [cytosol] + phosphate [cytosol] | several | - | SHAG_RS15370 and SHAG_RS15360 and SHAG_RS15365 and SHAG_RS15375 | -
CO2 Transporter via Diffusion | CO2 [extracellular space] <-> CO2 [cytosol] | several | - | - | -
cobalt transport in/out via permease (no H+) | Co2+ [cytosol] <-> Co2+ [extracellular space] | several | - | SHAG_RS15020 or SHAG_RS14855 | -
L-carnitine transport via ABC system | ATP [cytosol] + L-Carnitine [extracellular space] + H2O [cytosol] -> ADP [cytosol] + L-Carnitine [cytosol] + H+ [cytosol] + phosphate [cytosol] | several | - | SHAG_RS15365 and SHAG_RS15360 and SHAG_RS15370 and SHAG_RS15375 | -
Crotono-betaine ABC transport | ATP [cytosol] + crotonobetaine [extracellular space] + H2O [cytosol] -> ADP [cytosol] + crotonobetaine [cytosol] + H+ [cytosol] + phosphate [cytosol] | several | - | unknown genes and SHAG_RS06970 | -
L-cysteine reversible transport via proton symport | L-cysteine [extracellular space] + H+ [extracellular space] <-> L-cysteine [cytosol] + H+ [cytosol] | several | - | - | -
cytidine transport in via proton symport | Cytidine [extracellular space] + H+ [extracellular space] -> Cytidine [cytosol] + H+ [cytosol] | several | - | SHAG_RS05855 | -
Cytidine Transport in via Sodium Symport | Cytidine [extracellular space] + Sodium [extracellular space] -> Cytidine [cytosol] + Sodium [cytosol] | several | - | SHAG_RS17940 | -
diacetyl transport out via proton antiport | Diacetyl [cytosol] + H+ [extracellular space] -> Diacetyl [extracellular space] + H+ [cytosol] | several | - | - | -
deoxyadenosine transport in via proton symport reversible | 2-deoxyadenosine [extracellular space] + H+ [extracellular space] <-> 2-deoxyadenosine [cytosol] + H+ [cytosol] | several | - | SHAG_RS05855 and unknown gene | -
D-Alanine Transport via Proton Symport | D-alanine [extracellular space] + H+ [extracellular space] <-> D-alanine [cytosol] + H+ [cytosol] | several | - | (SHAG_RS11360 or SHAG_RS15325) or SHAG_RS09770 or ((SHAG_RS11360 or SHAG_RS15325) and unknown gene) | -
deoxycytidine transport in via proton symport reversible | Deoxycytidine [extracellular space] + H+ [extracellular space] <-> Deoxycytidine [cytosol] + H+ [cytosol] | several | - | SHAG_RS05855 | -
Gemcitabine (2,2-difluorodeoxycytidine) Purine nucleoside ABC transporter | ATP [cytosol] + Gemcitabine [extracellular space] + H2O [cytosol] -> ADP [cytosol] + Gemcitabine [cytosol] + H+ [cytosol] + phosphate [cytosol] | several | - | - | -
2,2-Difluorodeoxyuridine export | 2,2-Difluorodeoxyuridine [cytosol] -> 2,2-Difluorodeoxyuridine [extracellular space] | several | - | - | -
deoxyguanosine transport in via proton symport | Deoxyguanosine [extracellular space] + H+ [extracellular space] -> Deoxyguanosine [cytosol] + H+ [cytosol] | several | - | SHAG_RS05855 | -
deoxyinosine transport in via proton symport | Deoxyinosine [extracellular space] + H+ [extracellular space] -> Deoxyinosine [cytosol] + H+ [cytosol] | several | - | SHAG_RS05855 | -
Deoxyribose transport via ABC system | ATP [cytosol] + 2-deoxy-D-ribose [extracellular space] + H2O [cytosol] -> ADP [cytosol] + 2-deoxy-D-ribose [cytosol] + H+ [cytosol] + phosphate [cytosol] | several | - | unknown genes and SHAG_RS17740 | -
d_Serine transport via proton symport | H+ [extracellular space] + D-serine [extracellular space] <-> H+ [cytosol] + D-serine [cytosol] | several | - | SHAG_RS15325 or SHAG_RS11360 | -
deoxyuridine transport in via proton symport | Deoxyuridine [extracellular space] + H+ [extracellular space] -> Deoxyuridine [cytosol] + H+ [cytosol] | several | - | SHAG_RS05855 | -
D-Lactate Transport via Proton Symport | H+ [extracellular space] + D-lactate [extracellular space] <-> H+ [cytosol] + D-lactate [cytosol] | several | - | - | -
ethanol reversible transport via proton symport | Ethanol [extracellular space] + H+ [extracellular space] <-> Ethanol [cytosol] + H+ [cytosol] | several | - | - | -
Fucose 1-phosphate transport via phosphate antiport | L-Fucose 1-phosphate [extracellular space] + 2 phosphate [cytosol] <-> L-Fucose 1-phosphate [cytosol] + 2 phosphate [extracellular space] | several | - | SHAG_RS17495 | -
iron (II) transport via ABC system | ATP [cytosol] + Fe2+ [extracellular space] + H2O [cytosol] -> ADP [cytosol] + Fe2+ [cytosol] + H+ [cytosol] + phosphate [cytosol] | several | - | SHAG_RS15970 or SHAG_RS15810 | -
iron (III) transport via ABC system | ATP [cytosol] + Fe3+ [extracellular space] + H2O [cytosol] -> ADP [cytosol] + Fe3+ [cytosol] + H+ [cytosol] + phosphate [cytosol] | several | 3.6.3.30 | - | -
iron III transport | Fe3+ [extracellular space] -> Fe3+ [cytosol] | several | - | SHAG_RS18105 and SHAG_RS18110 | -
Ferrichrome transport via ABC module | ATP [cytosol] + Ferrichrome [extracellular space] + H2O [cytosol] -> ADP [cytosol] + Ferrichrome [cytosol] + H+ [cytosol] + phosphate [cytosol] | several | - | ((SHAG_RS07025 or SHAG_RS07030) and SHAG_RS07035 and SHAG_RS07040) or unknown genes and SHAG_RS06475 and unknown gene) or (SHAG_RS14015 and SHAG_RS14020) or (SHAG_RS14025 or SHAG_RS08115 or SHAG_RS17010) | -
iron (III) dicitrate transport via ABC system | ATP [cytosol] + 2 Citrate [extracellular space] + Fe3+ [extracellular space] + H2O [cytosol] -> ADP [cytosol] + 2 Citrate [cytosol] + Fe3+ [cytosol] + H+ [cytosol] + phosphate [cytosol] | several | - | SHAG_RS06290 | -
formate transport in via proton symport | Formate [extracellular space] + H+ [extracellular space] <-> Formate [cytosol] + H+ [cytosol] | several | - | SHAG_RS15150 or SHAG_RS17895 | -
D-fructose transport via PEP:Pyr PTS | D-Fructose [extracellular space] + Phosphoenolpyruvate [cytosol] -> D-Fructose 1-phosphate [cytosol] + Pyruvate [cytosol] | several | - | SHAG_RS06855 and unknown gene and SHAG_RS08330 and SHAG_RS06855 and SHAG_RS06855 | -
Glucose-6-phosphate transport via phosphate antiport | D-Glucose 6-phosphate [extracellular space] + 2 phosphate [cytosol] -> D-Glucose 6-phosphate [cytosol] + 2 phosphate [extracellular space] | several | - | SHAG_RS17495 | -
Galactitol transport via PEP:Pyr PTS | galactitol [extracellular space] + Phosphoenolpyruvate [cytosol] -> Galactitol 1-phosphate [cytosol] + Pyruvate [cytosol] | several | - | SHAG_RS17620 and SHAG_RS17625 and unknown gene and SHAG_RS08330 and SHAG_RS17615 | -
D-galactose transport via ABC system | ATP [cytosol] + D-Galactose [extracellular space] + H2O [cytosol] -> ADP [cytosol] + D-Galactose [cytosol] + H+ [cytosol] + phosphate [cytosol] | several | 3.6.3.17 | - | -
D-glucosamine transport via PEP:Pyr PTS | D-Glucosamine [extracellular space] + Phosphoenolpyruvate [cytosol] -> D-Glucosamine 6-phosphate [cytosol] + Pyruvate [cytosol] | several | - | unknown gene and SHAG_RS08330 | -
gbbtn[c] ABC transport | ATP [cytosol] + gamma-butyrobetaine [extracellular space] + H2O [cytosol] -> ADP [cytosol] + gamma-butyrobetaine [cytosol] + H+ [cytosol] + phosphate [cytosol] | several | - | unknown genes and SHAG_RS06970 | -
D-gluconate transport via proton symport, reversible | D-gluconate [extracellular space] + H+ [extracellular space] <-> D-gluconate [cytosol] + H+ [cytosol] | several | - | SHAG_RS15580 | -
D-glucose transport via ABC system | ATP [cytosol] + D-glucose [extracellular space] + H2O [cytosol] -> ADP [cytosol] + D-glucose [cytosol] + H+ [cytosol] + phosphate [cytosol] | several | 3.6.3.17 | SHAG_RS17455 | -
D-glucose transport via PEP:Pyr PTS | D-glucose [extracellular space] + Phosphoenolpyruvate [cytosol] -> D-Glucose 6-phosphate [cytosol] + Pyruvate [cytosol] | several | - | ((SHAG_RS15750 or SHAG_RS17380) and (SHAG_RS10100 or SHAG_RS15750 or SHAG_RS17380) and (SHAG_RS15750 or SHAG_RS17380)) or ((SHAG_RS15750 or SHAG_RS17380) and unknown gene and SHAG_RS08330 and (SHAG_RS15750 or SHAG_RS17380) and (SHAG_RS17380 or SHAG_RS10100 or SHAG_RS15750)) or (SHAG_RS17600 and SHAG_RS17600) | -
L-glutamine transport via ABC system | ATP [cytosol] + L-glutamine [extracellular space] + H2O [cytosol] -> ADP [cytosol] + L-glutamine [cytosol] + H+ [cytosol] + phosphate [cytosol] | several | 3.6.3.21 | 585147.3.731_24.peg or 585147.3.985_25.peg | -
L-glutamate transport via ABC system | ATP [cytosol] + L-glutamate [extracellular space] + H2O [cytosol] -> ADP [cytosol] + L-glutamate [cytosol] + H+ [cytosol] + phosphate [cytosol] | several | 3.6.3.21 | (SHAG_RS09900 and unknown genes or SHAG_RS12225 | -
L-glutamate transport via proton symport, reversible | L-glutamate [extracellular space] + H+ [extracellular space] <-> L-glutamate [cytosol] + H+ [cytosol] | several | - | SHAG_RS15055 | -
Glycyl-L-asparagine transport via ABC system | ATP [cytosol] + Glycyl-L-asparagine [extracellular space] + H2O [cytosol] -> ADP [cytosol] + Glycyl-L-asparagine [cytosol] + H+ [cytosol] + phosphate [cytosol] | several | - | (SHAG_RS07835 or SHAG_RS07860) or (SHAG_RS07870 or SHAG_RS07825) or (SHAG_RS07830 or SHAG_RS07855) or SHAG_RS15455 or (SHAG_RS17575 or SHAG_RS07840 or SHAG_RS07845 or SHAG_RS07850) | -
Glycyl-L-aspartate transport via ABC system | ATP [cytosol] + Glycyl-L-aspartate [extracellular space] + H2O [cytosol] -> ADP [cytosol] + Glycyl-L-aspartate [cytosol] + H+ [cytosol] + phosphate [cytosol] | several | - | (SHAG_RS07835 or SHAG_RS07860) or (SHAG_RS07870 or SHAG_RS07825) or (SHAG_RS07830 or SHAG_RS07855) or SHAG_RS15455 or (SHAG_RS17575 or SHAG_RS07840 or SHAG_RS07850 or SHAG_RS07845) | -
Glycine betaine transport via ABC system | ATP [cytosol] + glycine betaine [extracellular space] + H2O [cytosol] -> ADP [cytosol] + glycine betaine [cytosol] + H+ [cytosol] + phosphate [cytosol] | several | - | (unknown gene and SHAG_RS06970 and unknown gene) or SHAG_RS06970 | -
Glycine betaine transport via proton symport, reversible | glycine betaine [extracellular space] + H+ [extracellular space] <-> glycine betaine [cytosol] + H+ [cytosol] | several | - | SHAG_RS14065 or SHAG_RS09735 | -
glycerol-3-phosphate transport in via proton symport irreversible | Glycerol 3-phosphate [extracellular space] + H+ [extracellular space] -> Glycerol 3-phosphate [cytosol] + H+ [cytosol] | several | - | SHAG_RS18070 | -
Gly-Cys ABC transporter | ATP [cytosol] + Gly-Cys [extracellular space] + H2O [cytosol] -> ADP [cytosol] + Gly-Cys [cytosol] + H+ [cytosol] + phosphate [cytosol] | several | - | (SHAG_RS07860 or SHAG_RS07835) or (SHAG_RS07825 or SHAG_RS07870) or (SHAG_RS07855 or SHAG_RS07830) or SHAG_RS15455 or (SHAG_RS07850 or SHAG_RS07845 or SHAG_RS07840 or SHAG_RS17575) | -
Glycerol Transport via Channel | Glycerol [cytosol] <-> Glycerol [extracellular space] | several | - | SHAG_RS09390 | -
Glycyl-L-glutamine transport via ABC system | ATP [cytosol] + Glycyl-L-glutamine [extracellular space] + H2O [cytosol] -> ADP [cytosol] + Glycyl-L-glutamine [cytosol] + H+ [cytosol] + phosphate [cytosol] | several | - | (SHAG_RS07860 or SHAG_RS07835) or (SHAG_RS07870 or SHAG_RS07825) or (SHAG_RS07830 or SHAG_RS07855) or SHAG_RS15455 or (SHAG_RS17575 or SHAG_RS07840 or SHAG_RS07845 or SHAG_RS07850) | -
Glycyl-L-glutamate transport via ABC system | ATP [cytosol] + Glycyl-L-glutamate [extracellular space] + H2O [cytosol] -> ADP [cytosol] + Glycyl-L-glutamate [cytosol] + H+ [cytosol] + phosphate [cytosol] | several | - | (SHAG_RS07860 or SHAG_RS07835) or (SHAG_RS07825 or SHAG_RS07870) or (SHAG_RS07830 or SHAG_RS07855) or SHAG_RS15455 or (SHAG_RS07840 or SHAG_RS17575 or SHAG_RS07850 or SHAG_RS07845) | -
Transport of Glycylleucine by the Apical Pept1 Amino Acid Transporters | Glycylleucine [extracellular space] + H+ [extracellular space] -> Glycylleucine [cytosol] + H+ [cytosol] | several | - | (SHAG_RS07860 or SHAG_RS07835) or (SHAG_RS07825 or SHAG_RS07870) or (SHAG_RS07830 or SHAG_RS07855) or SHAG_RS15455 or (SHAG_RS17575 or SHAG_RS07840 or SHAG_RS07845 or SHAG_RS07850) | -
Glycyl-L-methionine transport via ABC system | ATP [cytosol] + Glycyl-L-methionine [extracellular space] + H2O [cytosol] -> ADP [cytosol] + Glycyl-L-methionine [cytosol] + H+ [cytosol] + phosphate [cytosol] | several | - | (SHAG_RS07835 or SHAG_RS07860) or (SHAG_RS07825 or SHAG_RS07870) or (SHAG_RS07830 or SHAG_RS07855) or SHAG_RS15455 or (SHAG_RS07845 or SHAG_RS07850 or SHAG_RS07840 or SHAG_RS17575) | -

Subsystem: Transport, extracellular